Terpenoid backbone biosynthesis - Streptomyces malaysiensis subsp. malaysiensis DSM 4137
KEGG pathway smal00900
Organism: Streptomyces malaysiensis subsp. malaysiensis DSM 4137 (Prokaryotes > Bacteria > Actinomycetota > Streptomyces)
The steps and any description are KEGG's general ones. This genome's genes are matched to them by orthology.
Class: Metabolism > Metabolism of terpenoids and polyketides

Terpenoids, also known as isoprenoids, are a large class of natural products consisting of isoprene (C5) units. There are two biosynthetic pathways, the mevalonate pathway and the non-mevalonate pathway or the MEP/DOXP pathway, for the terpenoid building blocks: isopentenyl diphosphate (IPP) and dimethylallyl diphosphate (DMAPP). The action of prenyltransferases then generates higher-order building blocks: geranyl diphosphate (GPP), farsenyl diphosphate (FPP), and geranylgeranyl diphosphate (GGPP), which are the precursors of monoterpenoids (C10), sesquiterpenoids (C15), and diterpenoids (C20), respectively. Condensation of these building blocks gives rise to the precursors of sterols (C30) and carotenoids (C40). The MEP/DOXP pathway is absent in higher animals and fungi, but in green plants the MEP/DOXP and mevalonate pathways co-exist in separate cellular compartments. The MEP/DOXP pathway, operating in the plastids, is responsible for the formation of essential oil monoterpenes and linalyl acetate, some sesquiterpenes, diterpenes, and carotenoids and phytol. The mevalonate pathway, operating in the cytosol, gives rise to triterpenes, sterols, and most sesquiterpenes.

## C5 isoprenoid biosynthesis, non-mevalonate pathway (module M00096, complete in this genome)
Step 1: D-Glyceraldehyde 3-phosphate + Pyruvate <=> 1-Deoxy-D-xylulose 5-phosphate. Pyruvate + D-Glyceraldehyde 3-phosphate <=> 1-Deoxy-D-xylulose 5-phosphate + CO2 (R05636, EC 2.2.1.7). Catalysed by 1-deoxy-D-xylulose-5-phosphate synthase: SMALA_1619, SMALA_5884, SMALA_5786, SMALA_6349.
Step 2: 1-Deoxy-D-xylulose 5-phosphate => 2-C-Methyl-D-erythritol 4-phosphate. 2-C-Methyl-D-erythritol 4-phosphate + NADP+ <=> 1-Deoxy-D-xylulose 5-phosphate + NADPH + H+ (R05688, EC 1.1.1.267). Catalysed by 1-deoxy-D-xylulose-5-phosphate reductoisomerase: SMALA_5614.
Step 3: 2-C-Methyl-D-erythritol 4-phosphate => 4-(Cytidine 5'-diphospho)-2-C-methyl-D-erythritol. 2-C-Methyl-D-erythritol 4-phosphate + CTP <=> 4-(Cytidine 5'-diphospho)-2-C-methyl-D-erythritol + Diphosphate (R05633, EC 2.7.7.60). Catalysed by 2-C-methyl-D-erythritol 4-phosphate cytidylyltransferase: SMALA_3498.
Step 4: 4-(Cytidine 5'-diphospho)-2-C-methyl-D-erythritol => 2-Phospho-4-(cytidine 5'-diphospho)-2-C-methyl-D-erythritol. 4-(Cytidine 5'-diphospho)-2-C-methyl-D-erythritol + ATP <=> 2-Phospho-4-(cytidine 5'-diphospho)-2-C-methyl-D-erythritol + ADP (R05634, EC 2.7.1.148). Catalysed by 4-diphosphocytidyl-2-C-methyl-D-erythritol kinase: SMALA_4730.
Step 5: 2-Phospho-4-(cytidine 5'-diphospho)-2-C-methyl-D-erythritol => 2-C-Methyl-D-erythritol 2,4-cyclodiphosphate. 2-Phospho-4-(cytidine 5'-diphospho)-2-C-methyl-D-erythritol <=> 2-C-Methyl-D-erythritol 2,4-cyclodiphosphate + CMP (R05637, EC 4.6.1.12). Catalysed by 2-C-methyl-D-erythritol 2,4-cyclodiphosphate synthase: SMALA_3497.
Step 6: 2-C-Methyl-D-erythritol 2,4-cyclodiphosphate => 1-Hydroxy-2-methyl-2-butenyl 4-diphosphate. 2-C-Methyl-D-erythritol 2,4-cyclodiphosphate + 2 Reduced ferredoxin <=> 1-Hydroxy-2-methyl-2-butenyl 4-diphosphate + H2O + 2 Oxidized ferredoxin (R08689, EC 1.17.7.1). Catalysed by (E)-4-hydroxy-3-methylbut-2-enyl-diphosphate synthase: SMALA_1620, SMALA_6348. Alternatively: 1-Hydroxy-2-methyl-2-butenyl 4-diphosphate + H2O + Oxidized flavodoxin <=> 2-C-Methyl-D-erythritol 2,4-cyclodiphosphate + Reduced flavodoxin (R10859, EC 1.17.7.3). Catalysed by (E)-4-hydroxy-3-methylbut-2-enyl-diphosphate synthase: SMALA_1620, SMALA_6348.
Step 7: 1-Hydroxy-2-methyl-2-butenyl 4-diphosphate => Isopentenyl diphosphate. 1-Hydroxy-2-methyl-2-butenyl 4-diphosphate + 2 Reduced ferredoxin + 2 H+ <=> Isopentenyl diphosphate + 2 Oxidized ferredoxin + H2O (R05884, EC 1.17.7.4). Catalysed by 4-hydroxy-3-methylbut-2-en-1-yl diphosphate reductase: SMALA_1617, SMALA_4930, SMALA_5787.
Step 8: Isopentenyl diphosphate <=> Dimethylallyl diphosphate (R01123, EC 5.3.3.2). Catalysed by isopentenyl-diphosphate Delta-isomerase: SMALA_6327.

## C10-C20 isoprenoid biosynthesis, bacteria (module M00364, complete in this genome)
Step 1: Dimethylallyl diphosphate + Isopentenyl diphosphate => Geranyl diphosphate. Dimethylallyl diphosphate + Isopentenyl diphosphate <=> Diphosphate + Geranyl diphosphate (R01658, EC 2.5.1.1). Catalysed by geranylgeranyl diphosphate synthase, type I: SMALA_0413, SMALA_1618, SMALA_5791, SMALA_8484, SMALA_6344, SMALA_0741.
Step 2: Geranyl diphosphate + Isopentenyl diphosphate => trans,trans-Farnesyl diphosphate. Geranyl diphosphate + Isopentenyl diphosphate <=> Diphosphate + trans,trans-Farnesyl diphosphate (R02003, EC 2.5.1.10). Catalysed by geranylgeranyl diphosphate synthase, type I: SMALA_0413, SMALA_1618, SMALA_5791, SMALA_8484, SMALA_6344, SMALA_0741.
Step 3: trans,trans-Farnesyl diphosphate + Isopentenyl diphosphate => Geranylgeranyl diphosphate. trans,trans-Farnesyl diphosphate + Isopentenyl diphosphate <=> Diphosphate + Geranylgeranyl diphosphate (R02061, EC 2.5.1.29). Catalysed by geranylgeranyl diphosphate synthase, type I: SMALA_0413, SMALA_1618, SMALA_5791, SMALA_8484, SMALA_6344, SMALA_0741.

## Further reactions
- Acetyl-CoA <=> Acetoacetyl-CoA. 2 Acetyl-CoA <=> CoA + Acetoacetyl-CoA (R00238, EC 2.3.1.9). Catalysed by acetyl-CoA C-acetyltransferase: SMALA_5345, SMALA_0719, SMALA_3193, SMALA_2274, SMALA_6309, SMALA_7151.
- trans-Anhydromevalonate 5-phosphate => Isopentenyl phosphate. trans-Anhydromevalonate 5-phosphate <=> Isopentenyl phosphate + CO2 (R12895, EC 4.1.1.126). Catalysed by flavin prenyltransferase: SMALA_0020, SMALA_4338.
- Geranyl diphosphate + Isopentenyl diphosphate => 2-cis,6-trans-Farnesyl diphosphate. Geranyl diphosphate + Isopentenyl diphosphate <=> 2-cis,6-trans-Farnesyl diphosphate + Diphosphate (R08528, EC 2.5.1.68). Catalysed by short-chain Z-isoprenyl diphosphate synthase: SMALA_4868.
- 2-cis,6-trans-Farnesyl diphosphate => trans,octacis-Decaprenyl diphosphate. 2-cis,6-trans-Farnesyl diphosphate + 7 Isopentenyl diphosphate <=> trans,octacis-Decaprenyl diphosphate + 7 Diphosphate (R09244, EC 2.5.1.86). Catalysed by trans,polycis-decaprenyl diphosphate synthase: SMALA_6898.
- 1-Hydroxy-2-methyl-2-butenyl 4-diphosphate => Dimethylallyl diphosphate. Dimethylallyl diphosphate + 2 Oxidized ferredoxin + H2O <=> 1-Hydroxy-2-methyl-2-butenyl 4-diphosphate + 2 Reduced ferredoxin + 2 H+ (R08210, EC 1.17.7.4). Catalysed by 4-hydroxy-3-methylbut-2-en-1-yl diphosphate reductase: SMALA_1617, SMALA_4930, SMALA_5787.
- trans,trans-Farnesyl diphosphate => di-trans,poly-cis-Undecaprenyl diphosphate. trans,trans-Farnesyl diphosphate + 8 Isopentenyl diphosphate <=> di-trans,poly-cis-Undecaprenyl diphosphate + 8 Diphosphate (R06447, EC 2.5.1.31). Catalysed by undecaprenyl diphosphate synthase: SMALA_2531.

## Compounds on the reference map, across all species
Pyruvate; Acetyl-CoA; D-Glyceraldehyde 3-phosphate; Isopentenyl diphosphate; Dimethylallyl diphosphate; Acetoacetyl-CoA; Geranyl diphosphate; Geranylgeranyl diphosphate; (S)-3-Hydroxy-3-methylglutaryl-CoA; (R)-Mevalonate; trans,trans-Farnesyl diphosphate; (R)-5-Phosphomevalonate; (2E,6E)-Farnesol; (R)-5-Diphosphomevalonate; all-trans-Hexaprenyl diphosphate; cis-1,4-Polyisoprene; 2-trans,6-trans-Farnesal; all-trans-Nonaprenyl diphosphate; all-trans-Octaprenyl diphosphate; all-trans-Heptaprenyl diphosphate; Protein C-terminal S-farnesyl-L-cysteine; di-trans,poly-cis-Undecaprenyl diphosphate; Protein C-terminal S-farnesyl-L-cysteine methyl ester; Phytyl diphosphate; ditrans,polycis-Polyprenyl diphosphate; Polyprenol; 2-C-Methyl-D-erythritol 4-phosphate; 4-(Cytidine 5'-diphospho)-2-C-methyl-D-erythritol; 2-Phospho-4-(cytidine 5'-diphospho)-2-C-methyl-D-erythritol; 1-Deoxy-D-xylulose 5-phosphate; 2-C-Methyl-D-erythritol 2,4-cyclodiphosphate; 1-Hydroxy-2-methyl-2-butenyl 4-diphosphate; Isoprene; 2-cis,6-trans-Farnesyl diphosphate; all-trans-Decaprenyl diphosphate; trans,octacis-Decaprenyl diphosphate; Farnesylcysteine; 2-cis,6-cis-Farnesyl diphosphate; tritrans,heptacis-Undecaprenyl diphosphate; trans,polycis-Polyprenyl diphosphate; S-Farnesyl protein; trans,trans-Farnesyl phosphate; Isopentenyl phosphate; (R)-Mevalonate 3-phosphate; (R)-Mevalonate 3,5-bisphosphate; trans-Anhydromevalonate 5-phosphate

## Modules complete in this genome
- C10-C20 isoprenoid biosynthesis, bacteria (M00364)
- C10-C20 isoprenoid biosynthesis, archaea (M00365)
- C5 isoprenoid biosynthesis, non-mevalonate pathway (M00096)

## Related pathways
- Glycolysis / Gluconeogenesis; Ubiquinone and other terpenoid-quinone biosynthesis; Cysteine and methionine metabolism; Carotenoid biosynthesis; Sesquiterpenoid and triterpenoid biosynthesis
